A KEGG organism pathway
Organism: Neisseria lisongii (Prokaryotes > Bacteria > Betaproteobacteria > Neisseria)
Derived from the reference map by orthology, which does not show that the pathway is active here.

Reaction sequence 1
(1) Malonyl-[acyl-carrier protein] => Malonyl-[acp] methyl ester. S-Adenosyl-L-methionine + Malonyl-[acyl-carrier protein] <=> S-Adenosyl-L-homocysteine + Malonyl-[acp] methyl ester (R09543, EC 2.1.1.197). Catalysed by malonyl-CoA O-methyltransferase: PJU73_08045.
(2) Malonyl-[acp] methyl ester => 3-Ketoglutaryl-[acp] methyl ester. Malonyl-[acp] methyl ester + Malonyl-[acyl-carrier protein] <=> 3-Ketoglutaryl-[acp] methyl ester + CO2 + Acyl-carrier protein (R10115, EC 2.3.1.179, 2.3.1.41). Catalysed by 3-oxoacyl-[acyl-carrier-protein] synthase I: PJU73_02680; 3-oxoacyl-[acyl-carrier-protein] synthase II: PJU73_02695, fabF (PJU73_06545).
(3) 3-Ketoglutaryl-[acp] methyl ester => 3-Hydroxyglutaryl-[acp] methyl ester. 3-Ketoglutaryl-[acp] methyl ester + NADPH + H+ <=> 3-Hydroxyglutaryl-[acp] methyl ester + NADP+ (R10116, EC 1.1.1.100). Catalysed by 3-oxoacyl-[acyl-carrier protein] reductase: fabG (PJU73_02690), fabG (PJU73_09495).
(4) 3-Hydroxyglutaryl-[acp] methyl ester => Enoylglutaryl-[acp] methyl ester. 3-Hydroxyglutaryl-[acp] methyl ester <=> Enoylglutaryl-[acp] methyl ester + H2O (R10117, EC 4.2.1.59). Catalysed by 3-hydroxyacyl-[acyl-carrier-protein] dehydratase: fabZ (PJU73_07625).
(5) Enoylglutaryl-[acp] methyl ester => Glutaryl-[acp] methyl ester. Enoylglutaryl-[acp] methyl ester + NADPH + H+ <=> Glutaryl-[acp] methyl ester + NADP+ (R10118, EC 1.3.1.10). Catalysed by enoyl-[acyl-carrier protein] reductase I: fabI (PJU73_09125).
(6) Glutaryl-[acp] methyl ester => 3-Ketopimeloyl-[acp] methyl ester. Glutaryl-[acp] methyl ester + Malonyl-[acyl-carrier protein] <=> 3-Ketopimeloyl-[acp] methyl ester + CO2 + Acyl-carrier protein (R10119, EC 2.3.1.179, 2.3.1.41). Catalysed by 3-oxoacyl-[acyl-carrier-protein] synthase I: PJU73_02680; 3-oxoacyl-[acyl-carrier-protein] synthase II: PJU73_02695, fabF.
(7) 3-Ketopimeloyl-[acp] methyl ester => 3-Hydroxypimeloyl-[acp] methyl ester. 3-Ketopimeloyl-[acp] methyl ester + NADPH + H+ <=> 3-Hydroxypimeloyl-[acp] methyl ester + NADP+ (R10120, EC 1.1.1.100). Catalysed by 3-oxoacyl-[acyl-carrier protein] reductase: fabG.
(8) 3-Hydroxypimeloyl-[acp] methyl ester => Enoylpimeloyl-[acp] methyl ester. 3-Hydroxypimeloyl-[acp] methyl ester <=> Enoylpimeloyl-[acp] methyl ester + H2O (R10121, EC 4.2.1.59). Catalysed by 3-hydroxyacyl-[acyl-carrier-protein] dehydratase: fabZ.
(9) Enoylpimeloyl-[acp] methyl ester => Pimeloyl-[acyl-carrier protein] methyl ester. Enoylpimeloyl-[acp] methyl ester + NADPH + H+ <=> Pimeloyl-[acyl-carrier protein] methyl ester + NADP+ (R10122, EC 1.3.1.10). Catalysed by enoyl-[acyl-carrier protein] reductase I: fabI.
(10) Pimeloyl-[acyl-carrier protein] methyl ester => Pimeloyl-[acyl-carrier protein]. Pimeloyl-[acyl-carrier protein] methyl ester + H2O <=> Pimeloyl-[acyl-carrier protein] + Methanol (R09725, EC 3.1.1.85). Catalysed by pimeloyl-[acyl-carrier protein] methyl ester esterase: bioH (PJU73_08035).

Reaction sequence 2 (genes listed for only part of it)
(1) GTP => Formamidopyrimidine nucleoside triphosphate. GTP + H2O <=> Formamidopyrimidine nucleoside triphosphate (R00428, EC 3.5.4.16). Catalysed by GTP cyclohydrolase IB: folE2 (PJU73_02380).
(2) Formamidopyrimidine nucleoside triphosphate => 2,5-Diaminopyrimidine nucleoside triphosphate. Formamidopyrimidine nucleoside triphosphate + H2O <=> 2,5-Diaminopyrimidine nucleoside triphosphate + Formate (R05046, EC 3.5.4.16). Catalysed by GTP cyclohydrolase IB: folE2.
(3) 2,5-Diaminopyrimidine nucleoside triphosphate <=> 2,5-Diamino-6-(5'-triphosphoryl-3',4'-trihydroxy-2'-oxopentyl)-amino-4-oxopyrimidine (R05048, EC 3.5.4.16). Catalysed by GTP cyclohydrolase IB: folE2.
(4) 2,5-Diamino-6-(5'-triphosphoryl-3',4'-trihydroxy-2'-oxopentyl)-amino-4-oxopyrimidine => 7,8-Dihydroneopterin 3'-triphosphate. 7,8-Dihydroneopterin 3'-triphosphate + H2O <=> 2,5-Diamino-6-(5'-triphosphoryl-3',4'-trihydroxy-2'-oxopentyl)-amino-4-oxopyrimidine (R04639, EC 3.5.4.16). Catalysed by GTP cyclohydrolase IB: folE2.
(5) 7,8-Dihydroneopterin 3'-triphosphate => Dihydroneopterin phosphate. 7,8-Dihydroneopterin 3'-triphosphate + H2O <=> Dihydroneopterin phosphate + Diphosphate (R04638, EC 3.6.1.67). Catalysed by dihydroneopterin triphosphate diphosphatase: nudB (PJU73_04695).
(6) Dihydroneopterin phosphate => 7,8-Dihydroneopterin. Reaction R04621. No gene is listed for this step.
(7) 7,8-Dihydroneopterin => 6-(Hydroxymethyl)-7,8-dihydropterin. 7,8-Dihydroneopterin <=> Glycolaldehyde + 6-(Hydroxymethyl)-7,8-dihydropterin (R03504, EC 4.1.2.25). Catalysed by 7,8-dihydroneopterin aldolase/epimerase/oxygenase: folB (PJU73_03515).
(8) 6-(Hydroxymethyl)-7,8-dihydropterin => 6-Hydroxymethyl-7,8-dihydropterin diphosphate. ATP + 6-(Hydroxymethyl)-7,8-dihydropterin <=> AMP + 6-Hydroxymethyl-7,8-dihydropterin diphosphate (R03503, EC 2.7.6.3). Catalysed by 2-amino-4-hydroxy-6-hydroxymethyldihydropteridine diphosphokinase: folK (PJU73_04510).
(9) From the product of step 7: 6-(Hydroxymethyl)-7,8-dihydropterin => Dihydropteroate. 6-(Hydroxymethyl)-7,8-dihydropterin + 4-Aminobenzoate <=> Dihydropteroate + H2O (R03066, EC 2.5.1.15). Catalysed by dihydropteroate synthase: folP (PJU73_01255).
(10) From the product of step 8: 6-Hydroxymethyl-7,8-dihydropterin diphosphate => Dihydropteroate. 6-Hydroxymethyl-7,8-dihydropterin diphosphate + 4-Aminobenzoate <=> Diphosphate + Dihydropteroate (R03067, EC 2.5.1.15). Catalysed by dihydropteroate synthase: folP.
(11) Dihydropteroate => Dihydrofolate. ATP + Dihydropteroate + L-Glutamate <=> ADP + Orthophosphate + Dihydrofolate (R02237, EC 6.3.2.12, 6.3.2.17). Catalysed by dihydrofolate synthase / folylpolyglutamate synthase: folC (PJU73_05375).
(12) Dihydrofolate <=> Tetrahydrofolate. Tetrahydrofolate + NAD+ <=> Dihydrofolate + NADH + H+ (R00936, EC 1.5.1.3). Catalysed by dihydrofolate reductase: PJU73_08430. Alternatively: Tetrahydrofolate + NADP+ <=> Dihydrofolate + NADPH + H+ (R00939, EC 1.5.1.3). Catalysed by dihydrofolate reductase: PJU73_08430.

Reaction sequence 3
(1) L-Glutamine => Carbamoyl phosphate. 2 ATP + L-Glutamine + HCO3- + H2O <=> 2 ADP + Orthophosphate + L-Glutamate + Carbamoyl phosphate (R00575, EC 6.3.5.5). Catalysed by carbamoyl-phosphate synthase large subunit: carB (PJU73_09430); carbamoyl-phosphate synthase small subunit: carA (PJU73_09440).
(2) Carbamoyl phosphate => N-Carbamoyl-L-aspartate. Carbamoyl phosphate + L-Aspartate <=> Orthophosphate + N-Carbamoyl-L-aspartate (R01397, EC 2.1.3.2). Catalysed by aspartate carbamoyltransferase catalytic subunit: pyrB (PJU73_08535); aspartate carbamoyltransferase regulatory subunit: pyrI (PJU73_08540).
(3) N-Carbamoyl-L-aspartate => (S)-Dihydroorotate. (S)-Dihydroorotate + H2O <=> N-Carbamoyl-L-aspartate (R01993, EC 3.5.2.3). Catalysed by dihydroorotase: pyrC (PJU73_05785).
(4) (S)-Dihydroorotate => Orotate. (S)-Dihydroorotate + Quinone <=> Orotate + Hydroquinone (R01868, EC 1.3.5.2). Catalysed by dihydroorotate dehydrogenase: PJU73_09280.
(5) Orotate + 5-Phospho-alpha-D-ribose 1-diphosphate => Orotidine 5'-phosphate. Orotidine 5'-phosphate + Diphosphate <=> Orotate + 5-Phospho-alpha-D-ribose 1-diphosphate (R01870, EC 2.4.2.10). Catalysed by orotate phosphoribosyltransferase: pyrE (PJU73_07330).
(6) Orotidine 5'-phosphate => UMP. Orotidine 5'-phosphate <=> UMP + CO2 (R00965, EC 4.1.1.23). Catalysed by orotidine-5'-phosphate decarboxylase: pyrF (PJU73_02055).

Reaction sequence 4
(1) UMP <=> UDP. ATP + UMP <=> ADP + UDP (R00158, EC 2.7.4.22). Catalysed by uridylate kinase: pyrH (PJU73_07670).
(2) UDP <=> UTP. ATP + UDP <=> ADP + UTP (R00156, EC 2.7.4.6). Catalysed by nucleoside-diphosphate kinase: ndk (PJU73_04600).
(3) UTP => CTP. ATP + UTP + Ammonia <=> ADP + Orthophosphate + CTP (R00571, EC 6.3.4.2). Catalysed by CTP synthase: PJU73_01830. Alternatively: ATP + UTP + L-Glutamine + H2O <=> ADP + Orthophosphate + CTP + L-Glutamate (R00573, EC 6.3.4.2). Catalysed by CTP synthase: PJU73_01830.
(4) CTP <=> CDP. ATP + CDP <=> ADP + CTP (R00570, EC 2.7.4.6). Catalysed by nucleoside-diphosphate kinase: ndk.

Reaction sequence 5
(1) Pantothenate => D-4'-Phosphopantothenate. ATP + Pantothenate <=> ADP + D-4'-Phosphopantothenate (R03018, EC 2.7.1.33). Catalysed by biotin---[acetyl-CoA-carboxylase] ligase / type III pantothenate kinase: PJU73_09250.
(2) D-4'-Phosphopantothenate => (R)-4'-Phosphopantothenoyl-L-cysteine. CTP + D-4'-Phosphopantothenate + L-Cysteine <=> CMP + Diphosphate + (R)-4'-Phosphopantothenoyl-L-cysteine (R04231, EC 6.3.2.5). Catalysed by phosphopantothenoylcysteine decarboxylase / phosphopantothenate---cysteine ligase: coaBC (PJU73_07070).
(3) (R)-4'-Phosphopantothenoyl-L-cysteine => Pantetheine 4'-phosphate. (R)-4'-Phosphopantothenoyl-L-cysteine <=> Pantetheine 4'-phosphate + CO2 (R03269, EC 4.1.1.36). Catalysed by phosphopantothenoylcysteine decarboxylase / phosphopantothenate---cysteine ligase: coaBC.
(4) Pantetheine 4'-phosphate => Dephospho-CoA. ATP + Pantetheine 4'-phosphate <=> Diphosphate + Dephospho-CoA (R03035, EC 2.7.7.3). Catalysed by pantetheine-phosphate adenylyltransferase: coaD (PJU73_07400).
(5) Dephospho-CoA => CoA. ATP + Dephospho-CoA <=> ADP + CoA (R00130, EC 2.7.1.24). Catalysed by dephospho-CoA kinase: coaE (PJU73_06910).

Reaction sequence 6
(1) GTP => (8S)-3',8-Cyclo-7,8-dihydroguanosine 5'-triphosphate. GTP + S-Adenosyl-L-methionine + Reduced acceptor <=> (8S)-3',8-Cyclo-7,8-dihydroguanosine 5'-triphosphate + 5'-Deoxyadenosine + L-Methionine + Acceptor (R09394, EC 4.1.99.22). Catalysed by GTP 3',8-cyclase: moaA (PJU73_00240).
(2) (8S)-3',8-Cyclo-7,8-dihydroguanosine 5'-triphosphate => Precursor Z. (8S)-3',8-Cyclo-7,8-dihydroguanosine 5'-triphosphate + H2O <=> Precursor Z + Diphosphate (R11372, EC 4.6.1.17). Catalysed by cyclic pyranopterin monophosphate synthase: moaC (PJU73_07120).
(3) Precursor Z => Molybdopterin. Precursor Z + 2 Thiocarboxy-[sulfur-carrier protein] <=> Molybdopterin + 2 Sulfur-carrier protein (R09395, EC 2.8.1.12). Catalysed by molybdopterin synthase catalytic subunit: PJU73_03020.
(4) Molybdopterin => Adenylated molybdopterin. ATP + Molybdopterin <=> Diphosphate + Adenylated molybdopterin (R09726, EC 2.7.7.75). Catalysed by molybdopterin adenylyltransferase: mog (PJU73_01660).
(5) Adenylated molybdopterin => Molybdoenzyme molybdenum cofactor. Adenylated molybdopterin + Molybdate <=> Molybdoenzyme molybdenum cofactor + AMP + H2O (R09735, EC 2.10.1.1). Catalysed by molybdopterin molybdotransferase: PJU73_03030.

Reaction sequence 7
(1) IMP => N6-(1,2-Dicarboxyethyl)-AMP. GTP + IMP + L-Aspartate <=> GDP + Orthophosphate + N6-(1,2-Dicarboxyethyl)-AMP (R01135, EC 6.3.4.4). Catalysed by adenylosuccinate synthase: PJU73_03000.
(2) N6-(1,2-Dicarboxyethyl)-AMP => AMP. N6-(1,2-Dicarboxyethyl)-AMP <=> Fumarate + AMP (R01083, EC 4.3.2.2). Catalysed by adenylosuccinate lyase: purB (PJU73_07915).
(3) AMP => ADP. ATP + AMP <=> 2 ADP (R00127, EC 2.7.4.3). Catalysed by adenylate kinase: adk (PJU73_02050).
(4) ADP => ATP. ATP + NDP <=> ADP + Nucleoside triphosphate (R00331, EC 2.7.4.6). Catalysed by nucleoside-diphosphate kinase: ndk.

Reaction sequence 8
(1) Tetrahydrofolate => 5,10-Methylenetetrahydrofolate. 5,10-Methylenetetrahydrofolate + Glycine + H2O <=> Tetrahydrofolate + L-Serine (R00945, EC 2.1.2.1). Catalysed by glycine hydroxymethyltransferase: PJU73_03455.
(2) 5,10-Methylenetetrahydrofolate <=> 5,10-Methenyltetrahydrofolate. 5,10-Methylenetetrahydrofolate + NADP+ <=> 5,10-Methenyltetrahydrofolate + NADPH (R01220, EC 1.5.1.5). Catalysed by methylenetetrahydrofolate dehydrogenase (NADP+) / methenyltetrahydrofolate cyclohydrolase: folD (PJU73_09220).
(3) 5,10-Methenyltetrahydrofolate <=> 10-Formyltetrahydrofolate. 5,10-Methenyltetrahydrofolate + H2O <=> 10-Formyltetrahydrofolate + H+ (R01655, EC 3.5.4.9). Catalysed by methylenetetrahydrofolate dehydrogenase (NADP+) / methenyltetrahydrofolate cyclohydrolase: folD.
(4) 10-Formyltetrahydrofolate => Tetrahydrofolate. Tetrahydrofolate + Formate + ATP <=> ADP + Orthophosphate + 10-Formyltetrahydrofolate (R00943, EC 6.3.4.3). Catalysed by formate--tetrahydrofolate ligase: PJU73_06355.

Reaction sequence 9
(1) Octanoyl-[acp] => [Lipoyl-carrier protein E2]-N6-octanoyl-L-lysine. Octanoyl-[acp] + Lipoyl-carrier protein E2 <=> [Lipoyl-carrier protein E2]-N6-octanoyl-L-lysine + Acyl-carrier protein (R12427, EC 2.3.1.181). Catalysed by lipoyl(octanoyl) transferase: lipB (PJU73_04055).
(2) [Lipoyl-carrier protein E2]-N6-octanoyl-L-lysine => Enzyme N6-(dihydrolipoyl)lysine. [Lipoyl-carrier protein E2]-N6-octanoyl-L-lysine + [Fe-S] cluster scaffold protein carrying a [4Fe-4S]2+ cluster + 2 S-Adenosyl-L-methionine + 2 Reduced [2Fe-2S] ferredoxin + 8 H+ <=> Enzyme N6-(dihydrolipoyl)lysine + [Fe-S] cluster scaffold protein + 2 Hydrogen sulfide + 4 Fe2+ + 2 L-Methionine + 2 5'-Deoxyadenosine + 2 Oxidized [2Fe-2S] ferredoxin (R12423, EC 2.8.1.8). Catalysed by lipoyl synthase: lipA (PJU73_04060).
(3) From the substrate of step 1: Octanoyl-[acp] => [Glycine cleavage system H]-N6-octanoyl-L-lysine. Octanoyl-[acp] + Glycine cleavage system H <=> [Glycine cleavage system H]-N6-octanoyl-L-lysine + Acyl-carrier protein (R12428, EC 2.3.1.181). Catalysed by lipoyl(octanoyl) transferase: lipB.
(4) [Glycine cleavage system H]-N6-octanoyl-L-lysine => Dihydrolipoylprotein. [Glycine cleavage system H]-N6-octanoyl-L-lysine + [Fe-S] cluster scaffold protein carrying a [4Fe-4S]2+ cluster + 2 S-Adenosyl-L-methionine + 2 Reduced [2Fe-2S] ferredoxin + 8 H+ <=> Dihydrolipoylprotein + [Fe-S] cluster scaffold protein + 2 Hydrogen sulfide + 4 Fe2+ + 2 L-Methionine + 2 5'-Deoxyadenosine + 2 Oxidized [2Fe-2S] ferredoxin (R12424, EC 2.8.1.8). Catalysed by lipoyl synthase: lipA.

Reaction sequence 10
(1) L-Glutamate => gamma-L-Glutamyl-L-cysteine. ATP + L-Glutamate + L-Cysteine <=> ADP + Orthophosphate + gamma-L-Glutamyl-L-cysteine (R00894, EC 6.3.2.2). Catalysed by glutamate---cysteine ligase: gshA (PJU73_03120).
(2) gamma-L-Glutamyl-L-cysteine => Glutathione. ATP + gamma-L-Glutamyl-L-cysteine + Glycine <=> ADP + Orthophosphate + Glutathione (R00497, EC 6.3.2.3). Catalysed by glutathione synthase: gshB (PJU73_01855).

Reaction sequence 11 (genes listed for only part of it)
(1) L-Glutamate => L-Glutamyl-tRNA(Glu). tRNA(Glu) + L-Glutamate + ATP <=> L-Glutamyl-tRNA(Glu) + Diphosphate + AMP (R05578, EC 6.1.1.17). Catalysed by glutamyl-tRNA synthetase: gltX (PJU73_08240).
(2) L-Glutamyl-tRNA(Glu) => (S)-4-Amino-5-oxopentanoate. L-Glutamyl-tRNA(Glu) + NADPH + H+ <=> (S)-4-Amino-5-oxopentanoate + tRNA(Glu) + NADP+ (R04109, EC 1.2.1.70). Catalysed by glutamyl-tRNA reductase: hemA (PJU73_01065).
(3) (S)-4-Amino-5-oxopentanoate => 5-Aminolevulinate. 5-Aminolevulinate <=> (S)-4-Amino-5-oxopentanoate (R02272, EC 5.4.3.8). Catalysed by glutamate-1-semialdehyde 2,1-aminomutase: hemL (PJU73_06210).
(4) 5-Aminolevulinate => Porphobilinogen. 2 5-Aminolevulinate <=> Porphobilinogen + 2 H2O (R00036, EC 4.2.1.24). Catalysed by porphobilinogen synthase: hemB (PJU73_03375).
(5) Porphobilinogen => Hydroxymethylbilane. 4 Porphobilinogen + H2O <=> Hydroxymethylbilane + 4 Ammonia (R00084, EC 2.5.1.61). Catalysed by hydroxymethylbilane synthase: hemC (PJU73_05455).
(6) Hydroxymethylbilane => Uroporphyrinogen III. Reaction R03165. No gene is listed for this step.
(7) Uroporphyrinogen III => Coproporphyrinogen III. Uroporphyrinogen III <=> Coproporphyrinogen III + 4 CO2 (R03197, EC 4.1.1.37). Catalysed by uroporphyrinogen decarboxylase: hemE (PJU73_03680).
(8) Coproporphyrinogen III => Protoporphyrinogen IX. Coproporphyrinogen III + Oxygen <=> Protoporphyrinogen IX + 2 CO2 + 2 H2O (R03220, EC 1.3.3.3). Catalysed by coproporphyrinogen III oxidase: hemF (PJU73_04100). Alternatively: Coproporphyrinogen III + 2 S-Adenosyl-L-methionine <=> Protoporphyrinogen IX + 2 CO2 + 2 L-Methionine + 2 5'-Deoxyadenosine (R06895, EC 1.3.98.3). Catalysed by oxygen-independent coproporphyrinogen III oxidase: hemN (PJU73_01005).
(9) Protoporphyrinogen IX => Protoporphyrin. Protoporphyrinogen IX + 3 Acceptor <=> Protoporphyrin + 3 Reduced acceptor (R12605, EC 1.3.99.-). Catalysed by protoporphyrinogen IX oxidase: PJU73_08320.
(10) Protoporphyrin => Heme. Protoporphyrin + Fe2+ <=> Heme + 2 H+ (R00310, EC 4.98.1.1). Catalysed by protoporphyrin/coproporphyrin ferrochelatase: hemH (PJU73_01405).

Reaction sequence 12 (genes listed for only part of it)
(1) GTP => 2,5-Diamino-6-(5-phospho-D-ribosylamino)pyrimidin-4(3H)-one. GTP + 4 H2O <=> Formate + 2,5-Diamino-6-(5-phospho-D-ribosylamino)pyrimidin-4(3H)-one + 2 Orthophosphate (R00425, EC 3.5.4.25). Catalysed by GTP cyclohydrolase II: ribA (PJU73_04010); 3,4-dihydroxy 2-butanone 4-phosphate synthase / GTP cyclohydrolase II: ribBA (PJU73_03940).
(2) 2,5-Diamino-6-(5-phospho-D-ribosylamino)pyrimidin-4(3H)-one => 5-Amino-6-(5'-phosphoribosylamino)uracil. 2,5-Diamino-6-(5-phospho-D-ribosylamino)pyrimidin-4(3H)-one + H2O <=> 5-Amino-6-(5'-phosphoribosylamino)uracil + Ammonia (R03459, EC 3.5.4.26). Catalysed by diaminohydroxyphosphoribosylaminopyrimidine deaminase / 5-amino-6-(5-phosphoribosylamino)uracil reductase: ribD (PJU73_06280).
(3) 5-Amino-6-(5'-phosphoribosylamino)uracil => 5-Amino-6-(5'-phospho-D-ribitylamino)uracil. 5-Amino-6-(5'-phospho-D-ribitylamino)uracil + NADP+ <=> 5-Amino-6-(5'-phosphoribosylamino)uracil + NADPH + H+ (R03458, EC 1.1.1.193). Catalysed by diaminohydroxyphosphoribosylaminopyrimidine deaminase / 5-amino-6-(5-phosphoribosylamino)uracil reductase: ribD.
(4) 5-Amino-6-(5'-phospho-D-ribitylamino)uracil => 5-Amino-6-(1-D-ribitylamino)uracil. Reaction R07280. No gene is listed for this step.
(5) New starting compound: D-Ribulose 5-phosphate => L-3,4-Dihydroxybutan-2-one 4-phosphate. D-Ribulose 5-phosphate <=> L-3,4-Dihydroxybutan-2-one 4-phosphate + Formate (R07281, EC 4.1.99.12). Catalysed by 3,4-dihydroxy 2-butanone 4-phosphate synthase / GTP cyclohydrolase II: ribBA.
(6) 5-Amino-6-(1-D-ribitylamino)uracil + L-3,4-Dihydroxybutan-2-one 4-phosphate => 6,7-Dimethyl-8-(D-ribityl)lumazine. 5-Amino-6-(1-D-ribitylamino)uracil + L-3,4-Dihydroxybutan-2-one 4-phosphate <=> 6,7-Dimethyl-8-(D-ribityl)lumazine + 2 H2O + Orthophosphate (R04457, EC 2.5.1.78). Catalysed by 6,7-dimethyl-8-ribityllumazine synthase: ribH (PJU73_04375).
(7) 6,7-Dimethyl-8-(D-ribityl)lumazine => Riboflavin. 2 6,7-Dimethyl-8-(D-ribityl)lumazine <=> Riboflavin + 5-Amino-6-(1-D-ribitylamino)uracil (R00066, EC 2.5.1.9). Catalysed by riboflavin synthase: PJU73_04035.
(8) Riboflavin => FMN. ATP + Riboflavin <=> ADP + FMN (R00549, EC 2.7.1.26). Catalysed by riboflavin kinase / FMN adenylyltransferase: ribF (PJU73_06690).
(9) FMN => FAD. ATP + FMN <=> Diphosphate + FAD (R00161, EC 2.7.7.2). Catalysed by riboflavin kinase / FMN adenylyltransferase: ribF.

Reaction sequence 13 (genes listed for only part of it)
(1) L-Glutamyl-tRNA(Glu) => (S)-4-Amino-5-oxopentanoate. Reaction R04109 (hemA), as in step 2 of reaction sequence 11.
(2) (S)-4-Amino-5-oxopentanoate => 5-Aminolevulinate. Reaction R02272 (hemL), as in step 3 of reaction sequence 11.
(3) 5-Aminolevulinate => Porphobilinogen. Reaction R00036 (hemB), as in step 4 of reaction sequence 11.
(4) Porphobilinogen => Hydroxymethylbilane. Reaction R00084 (hemC), as in step 5 of reaction sequence 11.
(5) Hydroxymethylbilane => Uroporphyrinogen III. Reaction R03165. No gene is listed for this step.
(6) Uroporphyrinogen III => Precorrin 2. 2 S-Adenosyl-L-methionine + Uroporphyrinogen III <=> 2 S-Adenosyl-L-homocysteine + Precorrin 2 (R03194, EC 2.1.1.107). Catalysed by uroporphyrin-III C-methyltransferase / precorrin-2 dehydrogenase / sirohydrochlorin ferrochelatase: cysG (PJU73_03555); uroporphyrin-III C-methyltransferase: PJU73_03670.
(7) Precorrin 2 => Sirohydrochlorin. Precorrin 2 + NAD+ <=> Sirohydrochlorin + NADH + H+ (R03947, EC 1.3.1.76). Catalysed by uroporphyrin-III C-methyltransferase / precorrin-2 dehydrogenase / sirohydrochlorin ferrochelatase: cysG.
(8) Sirohydrochlorin => Siroheme. Siroheme + 2 H+ <=> Fe2+ + Sirohydrochlorin (R02864, EC 4.99.1.4). Catalysed by uroporphyrin-III C-methyltransferase / precorrin-2 dehydrogenase / sirohydrochlorin ferrochelatase: cysG.

Reaction sequence 14 (genes listed for only part of it)
(1) Chorismate <=> 4-Hydroxybenzoate. 4-Hydroxybenzoate + Pyruvate <=> Chorismate (R01302, EC 4.1.3.40). Catalysed by chorismate lyase: PJU73_01795.
(2) 4-Hydroxybenzoate + all-trans-Polyprenyl diphosphate => 4-Hydroxy-3-polyprenylbenzoate. all-trans-Polyprenyl diphosphate + 4-Hydroxybenzoate <=> 4-Hydroxy-3-polyprenylbenzoate + Diphosphate (R05000, EC 2.5.1.39). Catalysed by 4-hydroxybenzoate polyprenyltransferase: ubiA (PJU73_01800).
(3) 4-Hydroxy-3-polyprenylbenzoate => 2-Polyprenylphenol. 2-Polyprenylphenol + CO2 <=> 4-Hydroxy-3-polyprenylbenzoate (R04985, EC 4.1.1.98). Catalysed by 4-hydroxy-3-polyprenylbenzoate decarboxylase: ubiD (PJU73_01130); flavin prenyltransferase: PJU73_09065.
(4) 2-Polyprenylphenol => 2-Polyprenyl-6-hydroxyphenol. Reaction R08768. No gene is listed for this step.
(5) 2-Polyprenyl-6-hydroxyphenol => 2-Polyprenyl-6-methoxyphenol. 2-Polyprenyl-6-hydroxyphenol + S-Adenosyl-L-methionine <=> 2-Polyprenyl-6-methoxyphenol + S-Adenosyl-L-homocysteine (R08769, EC 2.1.1.222). Catalysed by 2-polyprenyl-6-hydroxyphenyl methylase / 3-demethylubiquinone-9 3-methyltransferase: ubiG (PJU73_09055).
(6) 2-Polyprenyl-6-methoxyphenol => 2-Methoxy-6-all-trans-polyprenyl-1,4-benzoquinol. Reaction R12658. No gene is listed for this step.
(7) 2-Methoxy-6-all-trans-polyprenyl-1,4-benzoquinol => 5-Methoxy-2-methyl-3-(all-trans-polyprenyl)benzene-1,4-diol. S-Adenosyl-L-methionine + 2-Methoxy-6-all-trans-polyprenyl-1,4-benzoquinol <=> S-Adenosyl-L-homocysteine + 5-Methoxy-2-methyl-3-(all-trans-polyprenyl)benzene-1,4-diol (R09737, EC 2.1.1.201). Catalysed by demethylmenaquinone methyltransferase / 2-methoxy-6-polyprenyl-1,4-benzoquinol methylase: ubiE (PJU73_04085).
(8) 5-Methoxy-2-methyl-3-(all-trans-polyprenyl)benzene-1,4-diol => 3-Demethylubiquinol. Reaction R12067. No gene is listed for this step.
(9) 3-Demethylubiquinol => Ubiquinol. S-Adenosyl-L-methionine + 3-Demethylubiquinol <=> S-Adenosyl-L-homocysteine + Ubiquinol (R12657, EC 2.1.1.64). Catalysed by 2-polyprenyl-6-hydroxyphenyl methylase / 3-demethylubiquinone-9 3-methyltransferase: ubiG.

Reaction sequence 15 (genes listed for only part of it)
(1) Sulfur-carrier protein => Adenylyl-[sulfur-carrier protein]. Reaction R07459. No gene is listed for this step.
(2) Adenylyl-[sulfur-carrier protein] => Thiocarboxy-[sulfur-carrier protein]. Reaction R07461. No gene is listed for this step.
(3) New starting compound: Glycine => Iminoglycine. Glycine + Oxygen <=> Iminoglycine + Hydrogen peroxide (R07463, EC 1.4.3.19). Catalysed by glycine oxidase: PJU73_05190.
(4) 1-Deoxy-D-xylulose 5-phosphate + Iminoglycine + Thiocarboxy-[sulfur-carrier protein] => 2-[(2R,5Z)-2-Carboxy-4-methylthiazol-5(2H)-ylidene]ethyl phosphate. 1-Deoxy-D-xylulose 5-phosphate + Iminoglycine + Thiocarboxy-[sulfur-carrier protein] <=> 2-[(2R,5Z)-2-Carboxy-4-methylthiazol-5(2H)-ylidene]ethyl phosphate + Sulfur-carrier protein + 2 H2O (R10247, EC 2.8.1.10). Catalysed by thiazole synthase: PJU73_05180.
(5) 2-[(2R,5Z)-2-Carboxy-4-methylthiazol-5(2H)-ylidene]ethyl phosphate => 2-(2-Carboxy-4-methylthiazol-5-yl)ethyl phosphate. Reaction R09977. No gene is listed for this step.
(6) New starting compound: Aminoimidazole ribotide => 4-Amino-2-methyl-5-(phosphooxymethyl)pyrimidine. Aminoimidazole ribotide + S-Adenosyl-L-methionine <=> 4-Amino-2-methyl-5-(phosphooxymethyl)pyrimidine + 5'-Deoxyadenosine + L-Methionine + Formate + CO (R03472, EC 4.1.99.17). Catalysed by phosphomethylpyrimidine synthase: thiC (PJU73_02915).
(7) 4-Amino-2-methyl-5-(phosphooxymethyl)pyrimidine => 4-Amino-5-hydroxymethyl-2-methylpyrimidine diphosphate. ATP + 4-Amino-2-methyl-5-(phosphooxymethyl)pyrimidine <=> ADP + 4-Amino-5-hydroxymethyl-2-methylpyrimidine diphosphate (R04509, EC 2.7.4.7). Catalysed by hydroxymethylpyrimidine/phosphomethylpyrimidine kinase: thiD (PJU73_05200).
(8) 4-Amino-5-hydroxymethyl-2-methylpyrimidine diphosphate + 2-(2-Carboxy-4-methylthiazol-5-yl)ethyl phosphate => Thiamin monophosphate. 4-Amino-5-hydroxymethyl-2-methylpyrimidine diphosphate + 2-(2-Carboxy-4-methylthiazol-5-yl)ethyl phosphate <=> Thiamin monophosphate + Diphosphate + CO2 (R10712, EC 2.5.1.3). Catalysed by thiamine-phosphate pyrophosphorylase: thiE (PJU73_05195).
(9) Thiamin monophosphate => Thiamin diphosphate. ATP + Thiamin monophosphate <=> ADP + Thiamin diphosphate (R00617, EC 2.7.4.16). Catalysed by thiamine-monophosphate kinase: thiL (PJU73_01025).

Reaction sequence 16 (genes listed for only part of it)
(1) D-Erythrose 4-phosphate <=> 4-Phospho-D-erythronate. Reaction R01825. No gene is listed for this step.
(2) 4-Phospho-D-erythronate <=> 2-Oxo-3-hydroxy-4-phosphobutanoate. Reaction R04210. No gene is listed for this step.
(3) 2-Oxo-3-hydroxy-4-phosphobutanoate <=> O-Phospho-4-hydroxy-L-threonine. O-Phospho-4-hydroxy-L-threonine + 2-Oxoglutarate <=> 2-Oxo-3-hydroxy-4-phosphobutanoate + L-Glutamate (R05085, EC 2.6.1.52). Catalysed by phosphoserine aminotransferase: serC (PJU73_06010).
(4) O-Phospho-4-hydroxy-L-threonine => 2-Amino-3-oxo-4-phosphonooxybutyrate. O-Phospho-4-hydroxy-L-threonine + NAD+ <=> 2-Amino-3-oxo-4-phosphonooxybutyrate + NADH + H+ (R05681, EC 1.1.1.262). Catalysed by 4-hydroxythreonine-4-phosphate dehydrogenase: pdxA (PJU73_07255).
(5) 2-Amino-3-oxo-4-phosphonooxybutyrate => 3-Amino-2-oxopropyl phosphate. 2-Amino-3-oxo-4-phosphonooxybutyrate <=> 3-Amino-2-oxopropyl phosphate + CO2 (R07406, EC 1.1.1.262). Catalysed by 4-hydroxythreonine-4-phosphate dehydrogenase: pdxA.
(6) 3-Amino-2-oxopropyl phosphate => Pyridoxine phosphate. 3-Amino-2-oxopropyl phosphate + 1-Deoxy-D-xylulose 5-phosphate <=> Pyridoxine phosphate + Orthophosphate + 2 H2O (R05838, EC 2.6.99.2). Catalysed by pyridoxine 5-phosphate synthase: pdxJ (PJU73_00775).
(7) Pyridoxine phosphate => Pyridoxal phosphate. Pyridoxine phosphate + Oxygen <=> Hydrogen peroxide + Pyridoxal phosphate (R00278, EC 1.4.3.5). Catalysed by pyridoxamine 5'-phosphate oxidase: pdxH (PJU73_03530).

Reaction sequence 17 (genes listed for only part of it)
(1) L-Valine <=> 3-Methyl-2-oxobutanoic acid. L-Valine + 2-Oxoglutarate <=> 3-Methyl-2-oxobutanoic acid + L-Glutamate (R01214, EC 2.6.1.42). Catalysed by branched-chain amino acid aminotransferase: ilvE (PJU73_00625).
(2) 3-Methyl-2-oxobutanoic acid => 2-Dehydropantoate. 5,10-Methylenetetrahydrofolate + 3-Methyl-2-oxobutanoic acid + H2O <=> Tetrahydrofolate + 2-Dehydropantoate (R01226, EC 2.1.2.11). Catalysed by 3-methyl-2-oxobutanoate hydroxymethyltransferase: panB (PJU73_03755).
(3) 2-Dehydropantoate => (R)-Pantoate. Reaction R02472. No gene is listed for this step.
(4) New starting compound: L-Aspartate => beta-Alanine. L-Aspartate <=> beta-Alanine + CO2 (R00489, EC 4.1.1.11). Catalysed by aspartate 1-decarboxylase: panD (PJU73_02405).
(5) (R)-Pantoate + beta-Alanine => Pantothenate. ATP + (R)-Pantoate + beta-Alanine <=> AMP + Diphosphate + Pantothenate (R02473, EC 6.3.2.1). Catalysed by pantoate--beta-alanine ligase: panC (PJU73_03750).

Reaction sequence 18 (genes listed for only part of it)
(1) Pimeloyl-[acyl-carrier protein] => 8-Amino-7-oxononanoate. Reaction R10124. No gene is listed for this step.
(2) New starting compound: Pimeloyl-CoA => 8-Amino-7-oxononanoate. Reaction R03210. No gene is listed for this step.
(3) 8-Amino-7-oxononanoate => 7,8-Diaminononanoate. S-Adenosyl-L-methionine + 8-Amino-7-oxononanoate <=> S-Adenosyl-4-methylthio-2-oxobutanoate + 7,8-Diaminononanoate (R03231, EC 2.6.1.62). Catalysed by adenosylmethionine---8-amino-7-oxononanoate aminotransferase: bioA (PJU73_01785).
(4) 7,8-Diaminononanoate => Dethiobiotin. ATP + 7,8-Diaminononanoate + CO2 <=> ADP + Orthophosphate + Dethiobiotin (R03182, EC 6.3.3.3). Catalysed by dethiobiotin synthetase: bioD (PJU73_01790).
(5) Dethiobiotin => Biotin. Dethiobiotin + Sulfur donor + 2 S-Adenosyl-L-methionine + 2 e- + 2 H+ <=> Biotin + 2 L-Methionine + 2 5'-Deoxyadenosine (R01078, EC 2.8.1.6). Catalysed by biotin synthase: bioB (PJU73_03470).

Further reactions
* Demethylmenaquinol => Menaquinol. Demethylmenaquinol + S-Adenosyl-L-methionine <=> Menaquinol + S-Adenosyl-L-homocysteine (R09736, EC 2.1.1.163). Catalysed by demethylmenaquinone methyltransferase / 2-methoxy-6-polyprenyl-1,4-benzoquinol methylase: ubiE.
* Coproporphyrin III => Fe-coproporphyrin III. Fe-coproporphyrin III + 2 H+ <=> Coproporphyrin III + Fe2+ (R11329, EC 4.99.1.9). Catalysed by protoporphyrin/coproporphyrin ferrochelatase: hemH.
* Nicotinate D-ribonucleotide => Deamino-NAD+. ATP + Nicotinate D-ribonucleotide <=> Diphosphate + Deamino-NAD+ (R03005, EC 2.7.7.18). Catalysed by nicotinate-nucleotide adenylyltransferase: nadD (PJU73_08895).
* Deamino-NAD+ => NAD+. ATP + Deamino-NAD+ + Ammonia <=> AMP + Diphosphate + NAD+ (R00189, EC 6.3.1.5). Catalysed by NAD+ synthase: nadE (PJU73_01515).
* D-Glucose 1-phosphate => UDP-glucose. UTP + D-Glucose 1-phosphate <=> Diphosphate + UDP-glucose (R00289, EC 2.7.7.9). Catalysed by UTP--glucose-1-phosphate uridylyltransferase: galU (PJU73_09320).
* 8-Amino-7-(carboxyamino)nonanoate => Dethiobiotin. 8-Amino-7-(carboxyamino)nonanoate + ATP <=> Dethiobiotin + ADP + Orthophosphate (R12934, EC 6.3.3.3). Catalysed by dethiobiotin synthetase: bioD.
* Chorismate => 4-Amino-4-deoxychorismate. Chorismate + L-Glutamine <=> 4-Amino-4-deoxychorismate + L-Glutamate (R01716, EC 2.6.1.85). Catalysed by para-aminobenzoate synthetase / 4-amino-4-deoxychorismate lyase: PJU73_00415.
* 4-Amino-4-deoxychorismate => 4-Aminobenzoate. 4-Amino-4-deoxychorismate <=> 4-Aminobenzoate + Pyruvate (R05553, EC 4.1.3.38). Catalysed by para-aminobenzoate synthetase / 4-amino-4-deoxychorismate lyase: PJU73_00415.
* Phylloquinone => Phylloquinol. Phylloquinone + NADH + H+ <=> Phylloquinol + NAD+ (R03816, EC 1.6.5.2). Catalysed by NAD(P)H dehydrogenase (quinone): wrbA (PJU73_00545).
* GTP => 7,8-Dihydroneopterin 3'-triphosphate. GTP + H2O <=> 7,8-Dihydroneopterin 3'-triphosphate + Formate (R00424, EC 3.5.4.16). Catalysed by GTP cyclohydrolase IB: folE2.
* 7,8-Dihydroneopterin 3'-triphosphate => 6-Pyruvoyltetrahydropterin. 7,8-Dihydroneopterin 3'-triphosphate <=> 6-Pyruvoyltetrahydropterin + Triphosphate (R04286, EC 4.2.3.12). Catalysed by 6-pyruvoyltetrahydropterin/6-carboxytetrahydropterin synthase: queD (PJU73_06420).
* 4-Methyl-5-(2-phosphooxyethyl)thiazole + 4-Amino-5-hydroxymethyl-2-methylpyrimidine diphosphate => Thiamin monophosphate. 4-Amino-5-hydroxymethyl-2-methylpyrimidine diphosphate + 4-Methyl-5-(2-phosphooxyethyl)thiazole <=> Diphosphate + Thiamin monophosphate (R03223, EC 2.5.1.3). Catalysed by thiamine-phosphate pyrophosphorylase: thiE.
* Menaquinone => Menaquinol. Menaquinone + H+ + NADH <=> Menaquinol + NAD+ (R02964, EC 1.6.5.2). Catalysed by NAD(P)H dehydrogenase (quinone): wrbA.
* NAD+ => NADP+. ATP + NAD+ <=> ADP + NADP+ (R00104, EC 2.7.1.23). Catalysed by NAD+ kinase: PJU73_02565.
* Dihydrofolate <=> Folate. Dihydrofolate + NAD+ <=> Folate + NADH + H+ (R02235, EC 1.5.1.3). Catalysed by dihydrofolate reductase: PJU73_08430.
* Folate => Tetrahydrofolate. Tetrahydrofolate + 2 NAD+ <=> Folate + 2 NADH + 2 H+ (R00937, EC 1.5.1.3). Catalysed by dihydrofolate reductase: PJU73_08430.
* Tetrahydrofolate <=> THF-L-glutamate. ATP + Tetrahydrofolate + L-Glutamate <=> ADP + Orthophosphate + THF-L-glutamate (R00942, EC 6.3.2.17). Catalysed by dihydrofolate synthase / folylpolyglutamate synthase: folC.
* Folate => Tetrahydrofolate. Tetrahydrofolate + 2 NADP+ <=> Folate + 2 NADPH + 2 H+ (R00940, EC 1.5.1.3). Catalysed by dihydrofolate reductase: PJU73_08430.
* Dihydrofolate <=> Folate. Dihydrofolate + NADP+ <=> Folate + NADPH + H+ (R02236, EC 1.5.1.3). Catalysed by dihydrofolate reductase: PJU73_08430.
* 4-Amino-5-hydroxymethyl-2-methylpyrimidine => 4-Amino-2-methyl-5-(phosphooxymethyl)pyrimidine. ATP + 4-Amino-5-hydroxymethyl-2-methylpyrimidine <=> ADP + 4-Amino-2-methyl-5-(phosphooxymethyl)pyrimidine (R03471, EC 2.7.1.49). Catalysed by hydroxymethylpyrimidine/phosphomethylpyrimidine kinase: thiD.
* Enzyme N6-(dihydrolipoyl)lysine <=> Enzyme N6-(lipoyl)lysine. Enzyme N6-(dihydrolipoyl)lysine + NAD+ <=> Enzyme N6-(lipoyl)lysine + NADH + H+ (R07618, EC 1.8.1.4). Catalysed by dihydrolipoyl dehydrogenase: lpdA (PJU73_03300), PJU73_04865, lpdA (PJU73_05805).
* L-Methionine => S-Adenosyl-L-methionine. Orthophosphate + Diphosphate + S-Adenosyl-L-methionine <=> ATP + L-Methionine + H2O (R00177, EC 2.5.1.6). Catalysed by S-adenosylmethionine synthetase: metK (PJU73_00590).
* Nicotinamide => Nicotinate. Nicotinamide + H2O <=> Nicotinate + Ammonia (R01268, EC 3.5.1.19). Catalysed by nicotinamidase/pyrazinamidase: PJU73_08130.
* Nicotinate => Nicotinate D-ribonucleotide. Nicotinate D-ribonucleotide + Diphosphate + ADP + Orthophosphate <=> Nicotinate + 5-Phospho-alpha-D-ribose 1-diphosphate + ATP + H2O + H+ (R01724, EC 6.3.4.21). Catalysed by nicotinate phosphoribosyltransferase: pncB (PJU73_03595).
* L-Cysteine => [Enzyme]-S-sulfanylcysteine. [Enzyme]-cysteine + L-Cysteine <=> [Enzyme]-S-sulfanylcysteine + L-Alanine (R07460, EC 2.8.1.7). Catalysed by cysteine desulfurase: PJU73_03410.
* 7,8-Dihydrobiopterin => Tetrahydrobiopterin. Tetrahydrobiopterin + NADP+ <=> 7,8-Dihydrobiopterin + NADPH + H+ (R11765, EC 1.5.1.3). Catalysed by dihydrofolate reductase: PJU73_08430.
* THF-polyglutamate <=> THF-polyglutamate. ATP + THF-polyglutamate(n) + L-Glutamate <=> ADP + Orthophosphate + THF-polyglutamate(n+1) (R04241, EC 6.3.2.17). Catalysed by dihydrofolate synthase / folylpolyglutamate synthase: folC.

This pathway is Biosynthesis of cofactors - Neisseria lisongii.
KEGG pathway nls01240
Class: Pathway map

Modules complete in this genome
* Tetrahydrofolate biosynthesis, GTP => THF (M00126)
* Adenine ribonucleotide biosynthesis, IMP => ADP,ATP (M00049)
* De novo pyrimidine biosynthesis, glutamine (+ PRPP) => UMP (M00051)
* Pyrimidine ribonucleotide biosynthesis, UMP => UDP/UTP,CDP/CTP (M00052)
* C1-unit interconversion, prokaryotes (M00140)
* Glutathione biosynthesis, glutamate => glutathione (M00118)
* Coenzyme A biosynthesis, pantothenate => CoA (M00120)
* Pimeloyl-ACP biosynthesis, BioC-BioH pathway, malonyl-ACP => pimeloyl-ACP (M00572)
* Lipoic acid biosynthesis, plants and bacteria, octanoyl-ACP => dihydrolipoyl-E2/H (M00881)
* Molybdenum cofactor biosynthesis, GTP => molybdenum cofactor (M00880)
